Ascorbate and aldarate metabolism in Escherichia coli KTE8
Subsystem of AGORA2 Escherichia coli KTE8, a genome-scale metabolic model of Escherichia coli KTE8, version 2.01. It holds 8 reactions and 11 genes.

- 2-Dehydro-3-deoxy-L-pentonate => 2,5-Dioxopentanoate + H2O in the cytosol. 2-Dehydro-3-deoxy-L-arabinonate hydro-lyase (EC 4.2.1.43), encoded by WCI_RS12660 or WP_000048189.1. MetaNetX MNXR7131.
- L-ascorbate-6-phosphate + H2O => 3-keto-L-gulonate-6-phosphate + H+ in the cytosol. L-ascorbate 6-phosphate lactonase (EC 3.1.1.-), encoded by WCI_RS01485. MetaNetX MNXR68413.
- D-Galactarate => 5-Dehydro-4-deoxy-D-glucarate + H2O in the cytosol. galactarate dehydratase (EC 4.2.1.42), encoded by WCI_RS07015 or (WP_001226619.1 or WCI_RS03715). MetaNetX MNXR2498.
- 5-Dehydro-4-deoxy-D-glucarate => 2-Hydroxy-3-oxopropanoate + Pyruvate in the cytosol. 5-dehydro-4-deoxyglucarate aldolase (EC 4.1.2.20), encoded by WCI_RS07025. MetaNetX MNXR2674.
- 2-Hydroxy-3-oxopropanoate + Pyruvate <=> 2-Dehydro-3-deoxy-D-glucarate in the cytosol. 2-dehydro-3-deoxyglucarate aldolase (EC 4.1.2.20), encoded by WCI_RS07025. MetaNetX MNXR6097.
- D-glucarate(2-) => 5-Dehydro-4-deoxy-D-glucarate + H2O in the cytosol. glucarate dehydratase (EC 4.2.1.40), encoded by WCI_RS09365 or WP_000211785.1 or WP_000098258.1. MetaNetX MNXR2675.
- D-glucarate(2-) => 2-Dehydro-3-deoxy-D-glucarate + H2O in the cytosol. D-glucarate hydro-lyase (EC 4.2.1.40), encoded by WCI_RS09365 or WP_000211785.1 or WP_000098258.1. MetaNetX MNXR17798.
- L-gulono-1,4-lactone + H2O <=> L-gulonate + H+ in the cytosol. L-Gulono-1,4-lactone lactonohydrolase, encoded by WP_000635527.1.